Sulfur metabolism in Streptococcus pneumoniae (strain JJA)
Subsystem of Path2Models BMID000000140456, a genome-scale metabolic model of Streptococcus pneumoniae (strain JJA). It holds 5 reactions and 7 genes.
The model assigns no subsystems; reactions are grouped by the KEGG pathway of their KEGG reaction, so a group may be only a fragment of its pathway. Arrows are two-way because the pipeline did not curate directions.

1. O3-acetyl-L-serine:hydrogen-sulfide 2-amino-2-carboxyethyltransferase (MNXR30965_i), EC 2.5.1.47, 2.5.1.49, 2.5.1.65, 4.2.99.8
   acetate + L-cysteine zwitterion <-> O-acetyl-L-serine zwitterion + hydrogen sulfide  (intracellular)
   Genes: SPJ_2236 or MetaCyc_GI12_2201_MONOMER
   KEGG R00897

2. acetyl-CoA:L-serine O-acetyltransferase (MNXR4808_i), EC 2.3.1.30
   CoA + O-acetyl-L-serine zwitterion <-> acetyl-CoA(4-) + L-serine  (intracellular)
   Genes: SPJ_0543 or MetaCyc_GI12_532_MONOMER
   KEGG R00586

3. O4-succinyl-L-homoserine:hydrogen sulfide S-(3-amino-3-carboxypropyl)transferase (MNXR32404_i), EC 2.5.1.-, 2.5.1.48, 4.2.99.9
   O-succinyl-L-homoserinate(1-) + hydrogen sulfide <-> homocysteine zwitterion + succinate(2-)  (intracellular)
   Genes: SPJ_1429
   KEGG R01288

4. Succinyl-CoA:L-homoserine O-succinyltransferase (MNXR3051_i), EC 2.3.1.46
   CoA + O-succinyl-L-homoserinate(1-) <-> L-homoserine zwitterion + succinyl-CoA(5-)  (intracellular)
   Genes: SPJ_1482
   KEGG R01777

5. thiosulfate:cyanide sulfurtranserase (MNXR1326_i), EC 2.8.1.1
   H(+) + hydrogen cyanide + trioxidosulfanidosulfate(1-) <-> H(+) + isothiocyanic acid + HSO(3)(-)  (intracellular)
   Genes: MetaCyc_GI12_615_MONOMER
   KEGG R01931

Genes: SPJ_1429, SPJ_2236, MetaCyc_GI12_2201_MONOMER, SPJ_0543, MetaCyc_GI12_532_MONOMER, SPJ_1482, MetaCyc_GI12_615_MONOMER